CoA synthesis in Staphylococcus aureus subsp aureus 21305
Subsystem of AGORA2 Staphylococcus aureus subsp aureus 21305, a genome-scale metabolic model of Staphylococcus aureus subsp aureus 21305, version 2.01. It holds 11 reactions and 11 genes.

1. acyl-carrier protein synthase (ACPS1), EC 2.7.8.7
   apoprotein + CoA => acyl carrier protein + H+ + adenosine 3,5-bismonophosphate(4-)  (cytosol)
   Genes: SA21305_RS05440

2. 3-methyl-2-oxobutanoate hydroxymethyltransferase (MOHMT), EC 2.1.2.11
   3-methyl-2-oxobutanoate + H2O + 5,10-Methylenetetrahydrofolate => 2-Dehydropantoate + 5,6,7,8-Tetrahydrofolate  (cytosol)
   Genes: 904759.3.326.peg

3. 2-dehydropantoate 2-reductase (DPR), EC 1.1.1.169
   2-Dehydropantoate + H+ + NADPH => NADP+ + (R)-Pantoate  (cytosol)
   Genes: 904759.3.1625.peg or 904759.3.327.peg

4. pantothenate synthase (PANTS), EC 6.3.2.1
   beta-alanine + ATP + (R)-Pantoate => AMP + H+ + (R)-Pantothenate + Diphosphate  (cytosol)
   Genes: 904759.3.325.peg

5. Pantothenate Kinase (PNTK), EC 2.7.1.33
   ATP + (R)-Pantothenate => D-4-Phosphopantothenate + ADP + H+  (cytosol)
   Genes: 904759.3.424_8.peg

6. Phosphopantothenate-Cysteine Ligase (PPNCL3), EC 6.3.2.-, 6.3.2.5
   D-4-Phosphopantothenate + ATP + L-cysteine => N-((R)-4-Phosphopantothenoyl)-L-cysteine + AMP + H+ + Diphosphate  (cytosol)
   Genes: SA21305_RS14870

7. Phosphopantothenoylcysteine Decarboxylase (PPCDC), EC 4.1.1.36
   N-((R)-4-Phosphopantothenoyl)-L-cysteine + H+ => CO2 + Pantetheine 4-phosphate  (cytosol)
   Genes: 904759.3.2016.peg or 904759.3.2147.peg

8. Phosphopantetheine Adenylyltransferase (Ec 2.7.7.3) (PTPAT)
   ATP + H+ + Pantetheine 4-phosphate => Dephospho-CoA + Diphosphate  (cytosol)
   Genes: 904759.3.1141_15.peg

9. Dephospho Coenzyme A Kinase (DPCOAK), EC 2.7.1.24
   ATP + Dephospho-CoA => ADP + CoA + H+  (cytosol)
   Genes: 904759.3.1318_12.peg

10. ATP:Pantothenate 4-Phosphotransferase (r0578), EC 2.7.1.33
   ATP + pantetheine <=> ADP + H+ + Pantetheine 4-phosphate  (cytosol)
   Genes: 904759.3.424_8.peg

11. (R)-4-Phosphopantothenate:L-Cysteine Ligase Ec:6.3.2.5 (r0671)
   D-4-Phosphopantothenate + CTP + L-cysteine => N-((R)-4-Phosphopantothenoyl)-L-cysteine + CMP + H+ + Diphosphate  (cytosol)
   Genes: 904759.3.2147.peg